MEint3864 (celawson87/reverseEcology): genome-scale metabolic model of an organism or community that the file does not name
File MEint3864.xml in the GitHub repository celawson87/reverseEcology.

The model has 370 reactions, 514 metabolites and 203 genes. Metabolites by compartment: cytosol 514.
The model file names no subsystems; reactions are grouped by the subsystem or pathway that their identifiers have in BiGG, VMH, KEGG or MetaCyc, so a group may be only a fragment of its pathway.

Subsystems (reactions, genes):
- Reactions with no subsystem: 111, 45
- Purine metabolism: 28, 12
- Pyrimidine metabolism: 23, 17
- Glycine, serine and threonine metabolism: 13, 15
- Fatty acid elongation: 12, 2
- Citrate cycle (TCA cycle): 10, 11
- Arginine and proline metabolism: 10, 9
- Glycolysis / Gluconeogenesis: 9, 9
- Valine, leucine and isoleucine degradation: 9, 4
- Fatty acid biosynthesis: 8, 3
- Nicotinate and nicotinamide metabolism: 8, 8
- Phenylalanine, tyrosine and tryptophan biosynthesis: 8, 8
- Alanine, aspartate and glutamate metabolism: 7, 8
- Galactose metabolism: 7, 4
- Riboflavin metabolism: 6, 4
- Terpenoid backbone biosynthesis: 6, 3
- Vitamin B6 metabolism: 6, 9
- Amino sugar and nucleotide sugar metabolism: 5, 4
- Cysteine and methionine metabolism: 5, 3
- Pentose phosphate pathway: 5, 5
- Peptidoglycan biosynthesis: 5, 4
- Folate biosynthesis: 4, 3
- Glycerophospholipid metabolism: 4, 2
- Pantothenate and CoA biosynthesis: 4, 2
- One carbon pool by folate: 4, 2
- Lysine biosynthesis: 4, 5
- D-Glutamine and D-glutamate metabolism: 3, 3
- Valine, leucine and isoleucine biosynthesis: 3, 3
- Propanoate metabolism: 3, 4
- Glycerolipid metabolism: 3, 5
- Porphyrin and chlorophyll metabolism: 3, 4
- Thiamine metabolism: 2, 3
- Histidine metabolism: 2, 2
- D-Alanine metabolism: 2, 2
- Inositol phosphate metabolism: 2, 1
- Glutathione metabolism: 2, 5
- long-chain fatty acid activation: 2, 1
- Fatty Acid Degradation: 2, 2
- aerobic respiration I (cytochrome c): 2, 3
- Starch and sucrose metabolism: 2, 2
- Tryptophan metabolism: 2, 3
- Streptomycin biosynthesis: 1, 1
- Pentose and glucuronate interconversions: 1, 1
- Methane metabolism: 1, 1
- Pyruvate metabolism: 1, 1
- Butanoate metabolism: 1, 1
- Carbon fixation in photosynthetic organisms: 1, 1
- ATP biosynthesis: 1, 6
- sedoheptulose bisphosphate bypass: 1, 1
- beta-Alanine metabolism: 1, 1
- Cyanoamino acid metabolism: 1, 1
- superpathway of histidine, purine, and pyrimidine biosynthesis: 1, 3
- Glyoxylate and dicarboxylate metabolism: 1, 1
- enterobacterial common antigen biosynthesis: 1, 1
- Carbon fixation pathways in prokaryotes: 1, 1